One subsystem of Path2Models BMID000000142521, a genome-scale metabolic model of Corynebacterium glutamicum (strain ATCC 13032 / DSM 20300 / JCM 1318 / LMG 3730 / NCIMB 10025): 2 reactions and 4 genes.
The model assigns no subsystems; reactions are grouped by the KEGG pathway of their KEGG reaction, so a group may be only a fragment of its pathway. Arrows are two-way because the pipeline did not curate directions.

- H(+) + H2O + dTDP-3,4-dioxo-2,6-dideoxy-D-glucose ⇌ H(+) + dTDP-4-dehydro-6-deoxy-alpha-D-glucose in the intracellular. 4,6-Dideoxy-4-oxo-dTDP-D-glucose 2,3-hydro-lyase (dTDP-3,4-dioxo-2,6-dideoxy-D-glucose-forming) (EC 4.2.1.-), no gene assigned.
- H2O + dTDP-4-dehydro-6-deoxy-alpha-D-glucose ⇌ dTDP-alpha-D-glucose in the intracellular. dTDPglucose 4,6-hydro-lyase (EC 4.2.1.46), encoded by cg0391 or cg0403 or cg0417 or MetaCyc_GJDM_345_MONOMER.

Subsystem: Biosynthesis of vancomycin group antibiotics